Butanoate metabolism in Weissella confusa LBAE C39-2
Subsystem of AGORA 1.03 Weissella confusa LBAE C39-2, a genome-scale metabolic model of Weissella confusa LBAE C39-2. It holds 4 reactions and 3 genes.

- (S)-2-Acetolactate + H+ → (R)-Acetoin + CO2 in the cytosol. acetolactate decarboxylase (EC 4.1.1.5), encoded by g.24438.CDS.1479.
- (R)-Acetoin + NAD+ → Diacetyl + H+ + NADH in the cytosol. acetoin dehydrogenase (EC 1.1.1.303), encoded by g.24438.CDS.1045.
- R R 2 3 Butanediol + NAD+ ⇌ (R)-Acetoin + H+ + NADH in the cytosol. R R butanediol dehydrogenase (EC 1.1.1.4), encoded by g.24438.CDS.1045.
- Acetoacetyl-CoA + H+ + NADPH → (S)-3-hydroxybutanoyl-CoA(4-) + NADP+ in the cytosol. acetoacetyl-CoA reductase reversible, encoded by g.24438.CDS.173 or g.24438.CDS.173.